Reactions with no subsystem in Porphyromonas asaccharolytica DSM 20707
Subsystem of AGORA 1.03 Porphyromonas asaccharolytica DSM 20707, a genome-scale metabolic model of Porphyromonas asaccharolytica DSM 20707. It holds 5 reactions and 10 genes.

1. ATP synthase (four protons for one ATP), EC 3.6.3.14
   ADP [cytosol] + 4 H+ [extracellular space] + phosphate [cytosol] <-> ATP [cytosol] + H2O [cytosol] + 3 H+ [cytosol]
   Genes: 879243.3.peg.1170 and 879243.3.peg.1171 and 879243.3.peg.1172 and 879243.3.peg.1173 and 879243.3.peg.1174 and 879243.3.peg.1175 and 879243.3.peg.1176

2. cytochrome oxidase bd (ubiquinol-8: 2 protons)
   2 H+ [cytosol] + 0.5 O2 [cytosol] + Ubiquinol-8 [cytosol] -> H2O [cytosol] + 2 H+ [extracellular space] + Ubiquinone-8 [cytosol]
   Genes: 879243.3.peg.73 and 879243.3.peg.74

3. cytochrome oxidase bd (menaquinol-8: 2 protons)
   2 H+ [cytosol] + Menaquinol 8 [cytosol] + 0.5 O2 [cytosol] -> H2O [cytosol] + 2 H+ [extracellular space] + Menaquinone 8 [cytosol]
   Genes: 879243.3.peg.73 and 879243.3.peg.74

4. biomass369
   0.0030965 10-Formyltetrahydrofolate + 0.0030965 2-Demethylmenaquinone 8 + 0.0030965 5-Methyltetrahydrofolate + 0.0030965 acyl carrier protein + 0.025011 Peptidoglycan polymer (n subunits) + 0.0030965 Adenosylcobalamin + 0.42793 L-alanine + 0.0030965 S-Adenosyl-L-methionine + 0.2467 L-argininium(1+) + 0.20083 L-asparagine + 0.20083 L-aspartate(1-) + 40.1102 ATP + 0.0030965 calcium(2+) + 0.0030965 Chloride + 0.010648 cardiolipin (tetraoctadecanoyl, n-C18:0) + 0.010648 cardiolipin (14-methyl-hexadecanoyl, anteiso-C17) + 0.010648 cardiolipin (15-methyl-hexadecanoyl, iso-C17) + 0.0030965 CoA + 0.0030965 Co2+ + 0.025011 core oligosaccharide lipid A + 0.084104 CTP + 0.0030965 Cu2+ + 0.076146 L-cysteine + 0.015229 dATP + 0.016811 dCTP + 0.016811 dGTP + DNA replication + 0.015229 dTTP + 0.0030965 FAD + 0.0030965 Fe2+ + 0.0030965 Fe3+ + 0.21909 L-glutamine + 0.21909 L-glutamate(1-) + 0.50987 Glycine + 0.0030965 Reduced glutathione + 0.13541 GTP + 35.5403 H2O + 0.079264 L-histidine + 0.2418 L-isoleucine + 0.0030965 potassium + 0.37539 L-leucine + 0.28544 L-lysinium(1+) + 0.1278 L-methionine + 0.0030965 magnesium + 0.0030965 Mn2+ + 0.0030965 Menaquinone 8 + 0.0030965 NAD+ + 0.0030965 NADP+ + 0.010648 phosphatidylethanolamine (dioctadecanoyl, n-C18:0) + 0.010648 Phosphatidylethanolamine (14-methyl-hexadecanoyl, anteiso-C17) + 0.010648 Phosphatidylethanolamine (15-methyl-hexadecanoyl, iso-C17) + 0.010648 Phosphatidylglycerol (dioctadecanoyl, n-C18:0) + 0.010648 Phosphatidylglycerol (14-methyl-hexadecanoyl, anteiso-C17) + 0.010648 Phosphatidylglycerol (15-methyl-hexadecanoyl, iso-C17) + 0.15452 L-phenylalanine + 0.0030965 Protoheme + 0.18435 L-proline + Protein biosynthesis + 0.0030965 Putrescine + 0.0030965 Pyridoxal 5-phosphate + 0.0030965 Ubiquinone-8 + 0.0030965 Riboflavin + RNA transcription + 0.17946 L-serine + 0.0030965 Siroheme + 0.0030965 sulfate + 0.0030965 Spermidine + 0.0030965 5,6,7,8-Tetrahydrofolate + 0.0030965 Thiamine diphosphate + 0.21107 L-threonine + 0.047202 L-tryptophan + 0.12068 L-tyrosine + 0.025011 Undecaprenyl diphosphate + 0.090832 UTP + 0.35223 L-valine + 0.0030965 Zinc -> 0.025011 Peptidoglycan polymer (n-1 subunits) + 40 ADP + 0.0030965 apoprotein + Produced biomass + 0.0030965 Cobinamide + 0.0030965 5,6-Dimethylbenzimidazole + 40 H+ + 39.9969 phosphate + 0.4846 Diphosphate  (cytosol)

5. hydrogenase (ubiquinone-8: 2 protons)
   Hydrogen [cytosol] + 2 H+ [cytosol] + Ubiquinone-8 [cytosol] -> 2 H+ [extracellular space] + Ubiquinol-8 [cytosol]
   Genes: unknown genes and g.3543.peg.1479 and unknown genes